Murein Biosynthesis in Sutterella wadsworthensis 2 1 59BFAA
Subsystem of EMBL GEMs Sutterella wadsworthensis 2 1 59BFAA, a genome-scale metabolic model of Sutterella wadsworthensis 2 1 59BFAA. It holds 12 reactions and 7 genes.
The model file names no subsystems; reactions are grouped by the subsystem or pathway that their identifiers have in BiGG, VMH, KEGG or MetaCyc, so a group may be only a fragment of its pathway.

1. Murein D,D-carboxypeptidase (murein5p3p) (periplasm) (MDDCP5pp), EC 3.4.16.4
   H2O + Two linked disacharide pentapeptide and tripeptide murein units (uncrosslinked, middle of chain) -> D-Alanine + Two linked disacharide tetrapeptide and tripeptide murein units (uncrosslinked, middle of chain)  (periplasm)
   Genes: WP_005434124.1 or WP_005435964.1

2. Murein L,D-carboxypeptidase (murein4p3p) (periplasm) (MLDCP2Bpp), EC 3.4.17.13
   H2O + Two linked disacharide tetrapeptide and tripeptide murein units (uncrosslinked, middle of chain) -> D-Alanine + Two linked disacharide tripeptide murein units (uncrosslinked, middle of chain)  (periplasm)

3. Murein polymerizing transglycosylase (MPTG)
   2 Undecaprenyl-diphospho-N-acetylmuramoyl-(N-acetylglucosamine)-L-ala-D-glu-meso-2,6-diaminopimeloyl-D-ala-D-ala [cytosol] -> 2 H+ [cytosol] + 2 Undecaprenyl diphosphate [cytosol] + Two linked disacharide pentapeptide murein units (uncrosslinked, middle of chain) [periplasm]
   Genes: WP_005433072.1 or WP_005434323.1 or WP_005435979.1 or (WP_005433072.1 and WP_005435872.1) or (WP_005434323.1 and WP_005435872.1)

4. Murein crosslinking transpeptidase 1A:(A2pm->D-ala) (periplasm) (MCTP1App)
   Two linked disacharide pentapeptide murein units (uncrosslinked, middle of chain) -> D-Alanine + Two disacharide linked murein units, pentapeptide crosslinked tetrapeptide (A2pm->D-ala) (middle of chain)  (periplasm)
   Genes: WP_005434115.1 or WP_005434323.1 or WP_005435979.1

5. Murein D,D-carboxypeptidase (murein5px4p) (periplasm) (MDDCP1pp), EC 3.4.16.4
   H2O + Two disacharide linked murein units, pentapeptide crosslinked tetrapeptide (A2pm->D-ala) (middle of chain) -> D-Alanine + Two disacharide linked murein units, tetrapeptide corsslinked tetrapeptide (A2pm->D-ala) (middle of chain)  (periplasm)
   Genes: WP_005434124.1 or WP_005435964.1

6. Murein crosslinking transpeptidase 1B:(A2pm->A2pm) (periplasm) (MCTP1Bpp)
   Two linked disacharide pentapeptide murein units (uncrosslinked, middle of chain) -> D-Alanyl-D-alanine + Two disacharide linked murein units, pentapeptide corsslinked tripeptide (A2pm->A2pm) (middle of chain)  (periplasm)
   Genes: WP_005434323.1

7. Murein D,D-carboxypeptidase (murein5p5p) (periplasm) (MDDCP3pp), EC 3.4.16.4
   H2O + Two linked disacharide pentapeptide murein units (uncrosslinked, middle of chain) -> D-Alanine + Two linked disacharide pentapeptide and tetrapeptide murein units (uncrosslinked, middle of chain)  (periplasm)
   Genes: WP_005434124.1 or WP_005435964.1

8. Murein D,D-carboxypeptidase (murein5p4p) (periplasm) (MDDCP4pp), EC 3.4.16.4
   H2O + Two linked disacharide pentapeptide and tetrapeptide murein units (uncrosslinked, middle of chain) -> D-Alanine + Two linked disacharide tetrapeptide murein units (uncrosslinked, middle of chain)  (periplasm)
   Genes: WP_005434124.1 or WP_005435964.1

9. Murein L,D-carboxypeptidase (murein4p4p) (periplasm) (MLDCP1Bpp), EC 3.4.17.13
   H2O + Two linked disacharide tetrapeptide murein units (uncrosslinked, middle of chain) -> D-Alanine + Two linked disacharide tetrapeptide and tripeptide murein units (uncrosslinked, middle of chain)  (periplasm)

10. Murein polymerizing transglycosylase 2 (three linked units) (MPTG2)
   Undecaprenyl-diphospho-N-acetylmuramoyl-(N-acetylglucosamine)-L-ala-D-glu-meso-2,6-diaminopimeloyl-D-ala-D-ala [cytosol] + Two linked disacharide pentapeptide murein units (uncrosslinked, middle of chain) [periplasm] -> H+ [cytosol] + Undecaprenyl diphosphate [cytosol] + Three linked disacharide pentapeptide murein units (uncrosslinked, middle of chain) [periplasm]
   Genes: WP_005433072.1 or WP_005434323.1 or (WP_005433072.1 and WP_005435872.1) or (WP_005434323.1 and WP_005435872.1)

11. Murein crosslinking transpeptidase 1A:(A2pm->D-ala) (periplasm) (MCTP2App)
   Three linked disacharide pentapeptide murein units (uncrosslinked, middle of chain) -> 2 D-Alanine + Three disacharide linked murein units (pentapeptide crosslinked tetrapeptide (A2pm->D-ala) tetrapeptide corsslinked tetrapeptide (A2pm->D-ala)) (middle of chain)  (periplasm)
   Genes: WP_005434115.1 or WP_005434323.1 or WP_005435979.1

12. Murein D,D-carboxypeptidase (murein5px4px4p) (periplasm) (MDDCP2pp), EC 3.4.16.4
   H2O + Three disacharide linked murein units (pentapeptide crosslinked tetrapeptide (A2pm->D-ala) tetrapeptide corsslinked tetrapeptide (A2pm->D-ala)) (middle of chain) -> D-Alanine + Three disacharide linked murein units (tetrapeptide crosslinked tetrapeptide (A2pm->D-ala) & tetrapeptide corsslinked tetrapeptide (A2pm->D-ala)) (middle of chain)  (periplasm)
   Genes: WP_005434124.1 or WP_005435964.1